# Aminoacyl-tRNA biosynthesis - Escherichia coli DH1
KEGG pathway edj00970
Organism: Escherichia coli DH1 (Prokaryotes > Bacteria > Enterobacteria > Escherichia)
The steps and any description are KEGG's general ones. This genome's genes are matched to them by orthology.
Class: Genetic Information Processing > Translation

Reactions:
* L-Tyrosine => L-Tyrosyl-tRNA(Tyr). ATP + L-Tyrosine + tRNA(Tyr) <=> AMP + Diphosphate + L-Tyrosyl-tRNA(Tyr) (R02918, EC 6.1.1.1). Catalysed by tyrosyl-tRNA synthetase: tyrS (ECDH1ME8569_1581).
* L-Alanine => L-Alanyl-tRNA. ATP + L-Alanine + tRNA(Ala) <=> AMP + Diphosphate + L-Alanyl-tRNA (R03038, EC 6.1.1.7). Catalysed by alanyl-tRNA synthetase: alaS (ECDH1ME8569_2607).
* L-Arginine => L-Arginyl-tRNA(Arg). ATP + L-Arginine + tRNA(Arg) <=> AMP + Diphosphate + L-Arginyl-tRNA(Arg) (R03646, EC 6.1.1.19). Catalysed by arginyl-tRNA synthetase: argS (ECDH1ME8569_1822).
* L-Asparagine => L-Asparaginyl-tRNA(Asn). ATP + L-Asparagine + tRNA(Asn) <=> AMP + Diphosphate + L-Asparaginyl-tRNA(Asn) (R03648, EC 6.1.1.22). Catalysed by asparaginyl-tRNA synthetase: asnS (ECDH1ME8569_0881).
* L-Cysteine => L-Cysteinyl-tRNA(Cys). ATP + L-Cysteine + tRNA(Cys) <=> AMP + Diphosphate + L-Cysteinyl-tRNA(Cys) (R03650, EC 6.1.1.16). Catalysed by cysteinyl-tRNA synthetase: cysS (ECDH1ME8569_0511).
* L-Glutamine => Glutaminyl-tRNA. ATP + L-Glutamine + tRNA(Gln) <=> AMP + Diphosphate + Glutaminyl-tRNA (R03652, EC 6.1.1.18). Catalysed by glutaminyl-tRNA synthetase: glnS (ECDH1ME8569_0638).
* Glycine => Glycyl-tRNA(Gly). ATP + Glycine + tRNA(Gly) <=> AMP + Diphosphate + Glycyl-tRNA(Gly) (R03654, EC 6.1.1.14). Catalysed by glycyl-tRNA synthetase alpha chain: glyQ (ECDH1ME8569_3440); glycyl-tRNA synthetase beta chain: glyS (ECDH1ME8569_3439).
* L-Histidine => L-Histidyl-tRNA(His). ATP + L-Histidine + tRNA(His) <=> AMP + Diphosphate + L-Histidyl-tRNA(His) (R03655, EC 6.1.1.21). Catalysed by histidyl-tRNA synthetase: hisS (ECDH1ME8569_2441).
* L-Isoleucine => L-Isoleucyl-tRNA(Ile). ATP + L-Isoleucine + tRNA(Ile) <=> AMP + Diphosphate + L-Isoleucyl-tRNA(Ile) (R03656, EC 6.1.1.5). Catalysed by isoleucyl-tRNA synthetase: ileS (ECDH1ME8569_0023).
* L-Leucine => L-Leucyl-tRNA. ATP + L-Leucine + tRNA(Leu) <=> AMP + Diphosphate + L-Leucyl-tRNA (R03657, EC 6.1.1.4). Catalysed by leucyl-tRNA synthetase: leuS (ECDH1ME8569_0611).
* L-Lysine => L-Lysyl-tRNA. ATP + L-Lysine + tRNA(Lys) <=> AMP + Diphosphate + L-Lysyl-tRNA (R03658, EC 6.1.1.6). Catalysed by lysyl-tRNA synthetase, class II: lysU (ECDH1ME8569_3989), lysS (ECDH1ME8569_2792).
* L-Methionine => L-Methionyl-tRNA. ATP + L-Methionine + tRNA(Met) <=> AMP + Diphosphate + L-Methionyl-tRNA (R03659, EC 6.1.1.10). Catalysed by methionyl-tRNA synthetase: metG (ECDH1ME8569_2048).
* L-Methionyl-tRNA + 10-Formyltetrahydrofolate <=> Tetrahydrofolate + N-Formylmethionyl-tRNA (R03940, EC 2.1.2.9). Catalysed by methionyl-tRNA formyltransferase: fmt (ECDH1ME8569_3166).
* L-Phenylalanine => L-Phenylalanyl-tRNA(Phe). ATP + L-Phenylalanine + tRNA(Phe) <=> AMP + Diphosphate + L-Phenylalanyl-tRNA(Phe) (R03660, EC 6.1.1.20). Catalysed by phenylalanyl-tRNA synthetase alpha chain: pheS (ECDH1ME8569_1658); phenylalanyl-tRNA synthetase beta chain: pheT (ECDH1ME8569_1657).
* L-Proline => L-Prolyl-tRNA(Pro). ATP + L-Proline + tRNA(Pro) <=> AMP + Diphosphate + L-Prolyl-tRNA(Pro) (R03661, EC 6.1.1.15). Catalysed by prolyl-tRNA synthetase: proS (ECDH1ME8569_0188).
* L-Serine => L-Seryl-tRNA(Ser). ATP + L-Serine + tRNA(Ser) <=> AMP + Diphosphate + L-Seryl-tRNA(Ser) (R03662, EC 6.1.1.11). Catalysed by seryl-tRNA synthetase: serS (ECDH1ME8569_0844).
* L-Threonine => L-Threonyl-tRNA(Thr). ATP + L-Threonine + tRNA(Thr) <=> AMP + Diphosphate + L-Threonyl-tRNA(Thr) (R03663, EC 6.1.1.3). Catalysed by threonyl-tRNA synthetase: thrS (ECDH1ME8569_1662).
* L-Tryptophan => L-Tryptophanyl-tRNA(Trp). ATP + L-Tryptophan + tRNA(Trp) <=> AMP + Diphosphate + L-Tryptophanyl-tRNA(Trp) (R03664, EC 6.1.1.2). Catalysed by tryptophanyl-tRNA synthetase: trpS (ECDH1ME8569_3263).
* L-Valine => L-Valyl-tRNA(Val). ATP + L-Valine + tRNA(Val) <=> AMP + Diphosphate + L-Valyl-tRNA(Val) (R03665, EC 6.1.1.9). Catalysed by valyl-tRNA synthetase: valS (ECDH1ME8569_4112).
* L-Aspartate => L-Aspartyl-tRNA(Asp). tRNA(Asp) + L-Aspartate + ATP <=> L-Aspartyl-tRNA(Asp) + Diphosphate + AMP (R05577, EC 6.1.1.12). Catalysed by aspartyl-tRNA synthetase: aspS (ECDH1ME8569_1812).
* L-Glutamate => L-Glutamyl-tRNA(Glu). tRNA(Glu) + L-Glutamate + ATP <=> L-Glutamyl-tRNA(Glu) + Diphosphate + AMP (R05578, EC 6.1.1.17). Catalysed by glutamyl-tRNA synthetase: gltX (ECDH1ME8569_2336).
* L-Serine => L-Seryl-tRNA(Sec). ATP + L-Serine + tRNA(Sec) <=> AMP + Diphosphate + L-Seryl-tRNA(Sec) (R08218, EC 6.1.1.11). Catalysed by seryl-tRNA synthetase: serS.
* L-Seryl-tRNA(Sec) => L-Selenocysteinyl-tRNA(Sec). L-Seryl-tRNA(Sec) + Selenophosphoric acid <=> L-Selenocysteinyl-tRNA(Sec) + Orthophosphate (R08219, EC 2.9.1.1). Catalysed by L-seryl-tRNA(Ser) seleniumtransferase: selA (ECDH1ME8569_3473).

Other genes on the map:
* alaW (ECDH1ME8569_t0037): codon recognized: GCC; tRNA-alaW [K14218]
* alaW (ECDH1ME8569_t0038): codon recognized: GCC; tRNA-alaW [K14218]
* alaV (ECDH1ME8569_t0002): codon recognized: GCA; tRNA-alaV [K14218]
* alaT (ECDH1ME8569_t0071): codon recognized: GCA; tRNA-alaT [K14218]
* alaU (ECDH1ME8569_t0059): codon recognized: GCA; tRNA-alaU [K14218]
* argU (ECDH1ME8569_t0006): codon recognized: AGA; tRNA-argU [K14219]
* argX (ECDH1ME8569_t0066): codon recognized: CGG; tRNA-argX [K14219]
* argQ (ECDH1ME8569_t0045): codon recognized: CGT; tRNA-argQ [K14219]
* argZ (ECDH1ME8569_t0046): codon recognized: CGT; tRNA-argZ [K14219]
* argQ (ECDH1ME8569_t0047): codon recognized: CGT; tRNA-argQ [K14219]
* argV (ECDH1ME8569_t0048): codon recognized: CGT; tRNA-argV [K14219]
* argW (ECDH1ME8569_t0036): codon recognized: AGG; tRNA-argW [K14219]
* asnT (ECDH1ME8569_t0031): codon recognized: AAC; tRNA-asnT [K14220]
* asnW (ECDH1ME8569_t0032): codon recognized: AAC; tRNA-asnW [K14220]
* asnV (ECDH1ME8569_t0033): codon recognized: AAC; tRNA-asnV [K14220]
* asnV (ECDH1ME8569_t0034): codon recognized: AAC; tRNA-asnV [K14220]
* aspU (ECDH1ME8569_t0003): codon recognized: GAC; tRNA-aspU [K14221]
* aspT (ECDH1ME8569_t0064): codon recognized: GAC; tRNA-aspT [K14221]
* aspV (ECDH1ME8569_t0004): codon recognized: GAC; tRNA-aspV [K14221]
* cysT (ECDH1ME8569_t0028): codon recognized: TGC; tRNA-cysT [K14222]
* glnV (ECDH1ME8569_t0008): codon recognized: CAG; tRNA-glnV [K14223]
* glnX (ECDH1ME8569_t0007): codon recognized: TAG; tRNA-glnX [K14223]
* glnW (ECDH1ME8569_t0010): codon recognized: CAA; tRNA-glnW [K14223]
* glnU (ECDH1ME8569_t0011): codon recognized: CAA; tRNA-glnU [K14223]
* gltW (ECDH1ME8569_t0043): codon recognized: GAA; tRNA-gltW [K14224]
* gltU (ECDH1ME8569_t0063): codon recognized: GAA; tRNA-gltU [K14224]
* gltT (ECDH1ME8569_t0072): codon recognized: GAA; tRNA-gltT [K14224]
* gltV (ECDH1ME8569_t0077): codon recognized: GAA; tRNA-gltV [K14224]
* glyT (ECDH1ME8569_t0075): codon recognized: GGA; tRNA-glyT [K14225]
* glyU (ECDH1ME8569_t0053): codon recognized: GGG; tRNA-glyU [K14225]
* glyW (ECDH1ME8569_t0029): codon recognized: GGC; tRNA-glyW [K14225]
* glyV (ECDH1ME8569_t0079): codon recognized: GGC; tRNA-glyV [K14225]
* glyY (ECDH1ME8569_t0081): codon recognized: GGC; tRNA-glyY [K14225]
* glyX (ECDH1ME8569_t0080): codon recognized: GGC; tRNA-glyX [K14225]
* hisR (ECDH1ME8569_t0067): codon recognized: CAC; tRNA-hisR [K14226]
* ileV (ECDH1ME8569_t0001): codon recognized: ATC; tRNA-ileV [K14227]
* ileU (ECDH1ME8569_t0060): codon recognized: ATC; tRNA-ileU [K14227]
* ileT (ECDH1ME8569_t0070): codon recognized: ATC; tRNA-ileT [K14227]
* leuZ (ECDH1ME8569_t0027): codon recognized: TTA; tRNA-leuZ [K14228]
* leuW (ECDH1ME8569_t0012): codon recognized: CTA; tRNA-leuW [K14228]
* leuV (ECDH1ME8569_t0068): codon recognized: CTG; tRNA-leuV [K14228]
* leuQ (ECDH1ME8569_t0085): codon recognized: CTG; tRNA-leuQ [K14228]
* leuV (ECDH1ME8569_t0083): codon recognized: CTG; tRNA-leuV [K14228]
* leuP (ECDH1ME8569_t0084): codon recognized: CTG; tRNA-leuP [K14228]
* leuU (ECDH1ME8569_t0057): codon recognized: CTC; tRNA-leuU [K14228]
* leuX (ECDH1ME8569_t0082): codon recognized: TTG; tRNA-leuX [K14228]
* lysT (ECDH1ME8569_t0014): codon recognized: AAA; tRNA-lysT [K14229]
* lysY (ECDH1ME8569_t0019): codon recognized: AAA; tRNA-lysY [K14229]
* lysY (ECDH1ME8569_t0018): codon recognized: AAA; tRNA-lysY [K14229]
* lysV (ECDH1ME8569_t0042): codon recognized: AAA; tRNA-lysV [K14229]
* lysQ (ECDH1ME8569_t0020): codon recognized: AAA; tRNA-lysQ [K14229]
* lysW (ECDH1ME8569_t0016): codon recognized: AAA; tRNA-lysW [K14229]
* metZ (ECDH1ME8569_t0050): codon recognized: ATG; tRNA-metZ [K14230]
* metZ (ECDH1ME8569_t0051): codon recognized: ATG; tRNA-metZ [K14230]
* metV (ECDH1ME8569_t0052): codon recognized: ATG; tRNA-metV [K14230]
* metY (ECDH1ME8569_t0056): codon recognized: ATG; tRNA-metY [K14230]
* metU (ECDH1ME8569_t0009): codon recognized: ATG; tRNA-metU [K14230]
* metU (ECDH1ME8569_t0013): codon recognized: ATG; tRNA-metU [K14230]
* ileX (ECDH1ME8569_t0055): codon recognized: ATG; tRNA-ileX [K14230]
* ileY (ECDH1ME8569_t0044): codon recognized: ATG; tRNA-ileY [K14230]
* pheV (ECDH1ME8569_t0054): codon recognized: TTC; tRNA-pheV [K14231]
* pheU (ECDH1ME8569_t0078): codon recognized: TTC; tRNA-pheU [K14231]
* proK (ECDH1ME8569_t0061): codon recognized: CCG; tRNA-proK [K14232]
* proM (ECDH1ME8569_t0069): codon recognized: CCA; tRNA-proM [K14232]
* proL (ECDH1ME8569_t0035): codon recognized: CCC; tRNA-proL [K14232]
* serW (ECDH1ME8569_t0021): codon recognized: TCC; tRNA-serW [K14233]
* serV (ECDH1ME8569_t0049): codon recognized: AGC; tRNA-serV [K14233]
* serU (ECDH1ME8569_t0030): codon recognized: TCG; tRNA-serU [K14233]
* serT (ECDH1ME8569_t0022): codon recognized: TCA; tRNA-serT [K14233]
* thrU (ECDH1ME8569_t0073): codon recognized: ACA; tRNA-thrU [K14234]
* thrV (ECDH1ME8569_t0058): codon recognized: ACC; tRNA-thrV [K14234]
* thrW (ECDH1ME8569_t0005): codon recognized: ACG; tRNA-thrW [K14234]
* thrT (ECDH1ME8569_t0076): codon recognized: ACC; tRNA-thrT [K14234]
* trpT (ECDH1ME8569_t0065): codon recognized: TGG; tRNA-trpT [K14235]
* tyrU (ECDH1ME8569_t0074): codon recognized: TAC; tRNA-tyrU [K14236]
* tyrT (ECDH1ME8569_t0024): codon recognized: TAC; tRNA-tyrT [K14236]
* tyrT (ECDH1ME8569_t0023): codon recognized: TAC; tRNA-tyrT [K14236]
* valT (ECDH1ME8569_t0015): codon recognized: GTA; tRNA-valT [K14237]
* valY (ECDH1ME8569_t0041): codon recognized: GTA; tRNA-valY [K14237]
* valU (ECDH1ME8569_t0039): codon recognized: GTA; tRNA-valU [K14237]
* valZ (ECDH1ME8569_t0017): codon recognized: GTA; tRNA-valZ [K14237]
* valX (ECDH1ME8569_t0040): codon recognized: GTA; tRNA-valX [K14237]
* valW (ECDH1ME8569_t0026): codon recognized: GTC; tRNA-valW [K14237]
* valV (ECDH1ME8569_t0025): codon recognized: GTC; tRNA-valV [K14237]
* selC (ECDH1ME8569_t0062): codon recognized: TGA; tRNA-selC [K14238]
